997890.6 (emmamglass/ProbioticsAndWomensHealth): Histidine metabolism
Organism: Bacteroides uniformis CL03T12C37
14 reactions and 18 genes.
The model file names no subsystems; reactions are grouped by the subsystem or pathway that their identifiers have in BiGG, VMH, KEGG or MetaCyc, so a group may be only a fragment of its pathway.
Identifiers like bun:Bun01g_11750 are KEGG genes, often of other species, which seem to stand in for this genome's matching genes.

1. 4,5-Dihydro-4-oxo-5-imidazolepropanoate hydro-lyase (rxn02085_c), EC 4.2.1.49
   4-Imidazolone-5-propanoate <=> Urocanate + H2O  (cytosol)
   Genes: bun:Bun01g_11750

2. Phosphoribosyladenosine Triphosphate:Pyrophosphate Phosphoribosyltransferase (rxn19213_c), EC 2.4.2.17
   ATP + PRPP => PPi + H+ + Phosphoribosyl-ATP  (cytosol)
   Genes: bun:Bun01g_33870

3. Phosphoribosyl-Atp Pyrophosphatase (rxn19898_c), EC 3.6.1.31
   Phosphoribosyl-ATP + H2O => Phosphoribosyl-AMP + PPi + 2 H+  (cytosol)
   Genes: bun:Bun01g_31450

4. 1-(5-phospho-D-ribosyl)-AMP 1,6-hydrolase (rxn30697_c), EC 3.5.4.19
   H2O + Phosphoribosyl-AMP <=> phosphoribosylformiminoaicar-phosphate  (cytosol)
   Genes: bun:Bun01g_31450

5. 1-(5-Phosphoribosyl)-5-[(5-Phosphoribosylamino)Methylideneamino]Imidazole-4-Carboxamide Ketol-Isomerase (rxn20608_c), EC 5.3.1.16
   phosphoribosylformiminoaicar-phosphate <=> phosphoribulosylformimino-AICAR-phosphate  (cytosol)
   Genes: bun:Bun01g_31470

6. GLUTAMIDOTRANS-RXN (rxn19830_c), EC 2.4.2.-, 4.1.3.-, 4.3.2.10
   L-Glutamine + phosphoribulosylformimino-AICAR-phosphate => L-Glutamate + H+ + D-erythro-imidazol-glycerol-phosphate + AICAR  (cytosol)
   Genes: bun:Bun01g_31460 or bun:Bun01g_31480 or rsy:RSUY_05230

7. 5-Amino-2-oxopentanoate:2-oxoglutarate aminotransferase (rxn38148_c), EC 2.6.1.9
   imidazole acetol-phosphate + L-Glutamate <=> L-histidinol-phosphate + 2-Oxoglutarate  (cytosol)
   Genes: bun:Bun01g_33850 or bun:Bun01g_09770

8. HISTIDPHOS-RXN (rxn30698_c), EC 3.1.3.15
   H2O + L-histidinol-phosphate => L-Histidinol + Phosphate  (cytosol)
   Genes: bun:Bun01g_33840 or bun:Bun01g_21200 or bun:Bun01g_17160

9. Histidinol dehydrogenase (rxn19896_c), EC 1.1.1.23
   NAD + L-Histidinol <=> NADH + H+ + L-Histidinal  (cytosol)
   Genes: tpi:TREPR_3204 or bun:Bun01g_33860

10. Histidinal dehydrogenase (rxn19892_c), EC 1.1.1.23
   L-Histidinal + H2O + NAD <=> L-Histidine + NADH + 2 H+  (cytosol)
   Genes: tpi:TREPR_3204 or bun:Bun01g_33860

11. L-Histidine Ammonia-Lyase (Urocanate-Forming) (rxn00867_c), EC 4.3.1.3
   L-Histidine => Urocanate + NH3  (cytosol)
   Genes: bun:Bun01g_11790

12. 5-Formiminotetrahydrofolate:L-glutamate N-formiminotransferase (rxn01641_c), EC 2.1.2.5
   5-Formiminotetrahydrofolate + L-Glutamate <=> N-Formimino-L-glutamate + Tetrahydrofolate  (cytosol)
   Genes: bun:Bun01g_11760 or muc:MuYL_1012

13. D-erythro-1-(Imidazol-4-yl)glycerol 3-phosphate hydro-lyase (rxn30708_c), EC 4.2.1.19
   D-erythro-imidazol-glycerol-phosphate => H2O + imidazole acetol-phosphate  (cytosol)
   Genes: bun:Bun01g_33840

14. 4-imidazolone-5-propanoate amidohydrolase (rxn01642_c), EC 3.5.2.7
   H2O + 4-Imidazolone-5-propanoate => N-Formimino-L-glutamate  (cytosol)
   Genes: bun:Bun01g_11770